One subsystem of Model Exported from COBRA Toolbox (hongzhonglu/yeast_GEM_multi_omics_analysis), a genome-scale metabolic model of Saccharomyces cerevisiae S288C: 32 reactions and 26 genes.

1. carbamoyl-phosphate synthase (glutamine-hydrolysing)
   2 ATP + bicarbonate + H2O + L-glutamine => 2 ADP + carbamoyl phosphate + 2 H+ + L-glutamate + phosphate  (cytoplasm)
   Genes: URA2 [YJL130C] and CPA2 [YJR109C] and CPA1 [YOR303W]

2. aspartate carbamoyltransferase
   carbamoyl phosphate + L-aspartate => H+ + N-carbamoyl-L-aspartate + phosphate  (cytoplasm)
   Genes: URA2 [YJL130C]

3. dihydroorotase
   (S)-dihydroorotate + H2O <=> H+ + N-carbamoyl-L-aspartate  (cytoplasm)
   Genes: URA4 [YLR420W]

4. dCMP deaminase
   dCMP + H+ + H2O <=> ammonium + dUMP  (cytoplasm)
   Genes: DCD1 [YHR144C]

5. thymidylate synthase
   5,10-methylenetetrahydrofolate + dUMP => dihydrofolic acid + dTMP  (cytoplasm)
   Genes: CDC21 [YOR074C]

6. 5'-nucleotidase (dUMP)
   dUMP + H2O => 2'-deoxyuridine + phosphate  (cytoplasm)

7. deoxyuridine kinase (ATP:deoxyuridine)
   2'-deoxyuridine + ATP => ADP + dUMP + H+  (cytoplasm)

8. dihydoorotic acid dehydrogenase
   (S)-dihydroorotate + fumarate => orotate + succinate  (cytoplasm)
   Genes: URA1 [YKL216W]

9. orotate phosphoribosyltransferase
   diphosphate + orotidine 5'-(dihydrogen phosphate) <=> orotate + PRPP  (cytoplasm)
   Genes: URA5 [YML106W] or URA10 [YMR271C]

10. nucleoside diphosphatase
   H2O + UDP => H+ + phosphate + UMP  (cytoplasm)
   Genes: GDA1 [YEL042W]

11. nucleoside-diphosphate kinase (ATP:UDP)
   ATP + UDP => ADP + UTP  (cytoplasm)
   Genes: YNK1 [YKL067W]

12. CTP synthase (glutamine)
   ATP + H2O + L-glutamine + UTP => ADP + CTP + 2 H+ + L-glutamate + phosphate  (cytoplasm)
   Genes: URA7 [YBL039C] or URA8 [YJR103W]

13. ribonucleoside-triphosphate reductase (CTP)
   CTP + H+ + TRX1 => dCTP + H2O + TRX1 disulphide  (cytoplasm)
   Genes: TRX2 [YGR209C]
   Note: alternative MetaNetX ID MNXR137378 (PR #220) | model.S(601,742) curated (PR #222)

14. CTP synthase (NH3)
   ammonium + ATP + UTP => ADP + CTP + 2 H+ + phosphate  (cytoplasm)
   Genes: URA7 [YBL039C] or URA8 [YJR103W]

15. ribonucleoside-triphosphate reductase (UTP)
   H+ + UTP + TRX1 => dUTP + H2O + TRX1 disulphide  (cytoplasm)
   Genes: TRX2 [YGR209C]
   Note: alternative MetaNetX ID MNXR137379 (PR #220) | model.S(601,744) curated (PR #222)

16. dUTP diphosphatase
   dUTP + H2O => diphosphate + dUMP + H+  (cytoplasm)
   Genes: HAM1 [YJR069C] or DUT1 [YBR252W]

17. orotidine-5'-phosphate decarboxylase
   H+ + orotidine 5'-(dihydrogen phosphate) => CO2 + UMP  (cytoplasm)
   Genes: URA3 [YEL021W]

18. UMP kinase
   ATP + UMP => ADP + UDP  (cytoplasm)
   Genes: URA6 [YKL024C]

19. ribonucleotide reductase
   CDP + H+ + TRX1 => dCDP + H2O + TRX1 disulphide  (cytoplasm)
   Genes: RNR1 [YER070W] or RNR4 [YGR180C] or RNR3 [YIL066C] or RNR2 [YJL026W]
   Note: alternative MetaNetX ID MNXR137339 (PR #220) | model.S(607,748) curated (PR #222)

20. CMP nucleosidase
   CMP + H2O => cytosine + ribose-5-phosphate  (cytoplasm)

21. yUMP synthetase
   ribose-5-phosphate + uracil <=> H2O + pseudouridine 5'-phosphate  (cytoplasm)
   Genes: DEG1 [YFL001W] or PUS2 [YGL063W] or PUS4 [YNL292W] or PUS1 [YPL212C]

22. cytidylate kinase (CMP)
   ATP + CMP => ADP + CDP  (cytoplasm)
   Genes: URA6 [YKL024C]

23. nucleoside diphosphate kinase
   ATP + CDP => ADP + CTP  (cytoplasm)
   Genes: YNK1 [YKL067W]

24. ribonucleotide reductase
   CDP + H+ + TRX1 => dCDP + H2O + TRX1 disulphide  (cytoplasm)
   Genes: RNR1 [YER070W] or RNR4 [YGR180C] or RNR3 [YIL066C] or RNR2 [YJL026W]
   Note: alternative MetaNetX ID MNXR137339 (PR #220) | model.S(601,747) curated (PR #222)

25. cytidylate kinase (dCMP)
   ATP + dCMP <=> ADP + dCDP  (cytoplasm)
   Genes: URA6 [YKL024C]

26. alkaline phosphatase
   H2O + uridine 2'-phosphate => phosphate + uridine  (cytoplasm)

27. pyrimidine-nucleoside phosphorylase (uracil)
   phosphate + uridine <=> alpha-D-ribose 1-phosphate(2-) + uracil  (cytoplasm)

28. Uridine 3'-monophosphate phosphohydrolase
   H2O + 3'-UMP => phosphate + uridine  (cytoplasm)

29. alkaline phosphatase
   H2O + cytidine 2'-phosphate => cytidine + phosphate  (cytoplasm)

30. deoxynucleotide 3'-phosphatase
   H2O + thymidine 3'-monophosphate => phosphate + thymidine  (cytoplasm)

31. thymidine kinase (ATP:thymidine)
   ATP + thymidine => ADP + dTMP + H+  (cytoplasm)

32. nucleotide-specific phosphatase (thymidine 5'-monophosphate)
   H2O + thymidine 5'-monophosphate => phosphate + thymidine  (cytoplasm)
   Note: added after the Biolog update (PR #149); thymidine 5'-monophosphate_P Source

Subsystem: Pyrimidine metabolism